AGORA2 Acinetobacter baumannii AB TG19617: Pyrimidine synthesis
Organism: Acinetobacter baumannii AB TG19617
9 reactions and 18 genes.

1. Carbamoyl-Phosphate Synthase (Glutamine-Hydrolysing) (CBPS), EC 6.3.5.5
   2 ATP + L-glutamine + H2O + Bicarbonate -> 2 ADP + Carbamoyl phosphate + L-glutamate + 2 H+ + phosphate  (cytosol)
   Genes: 1221273.3.2981_1.peg or 1221273.3.2982_4.peg

2. aspartate carbamoyltransferase (ASPCT), EC 2.1.3.2
   L-aspartate + Carbamoyl phosphate -> N-Carbamoyl-L-aspartate + H+ + phosphate  (cytosol)
   Genes: 1221273.3.995_5.peg

3. Dihydroorotase (DHORTS), EC 3.5.2.3
   (S)-dihydroorotate + H2O <-> N-Carbamoyl-L-aspartate + H+  (cytosol)
   Genes: 1221273.3.2803_6.peg or 1221273.3.996_6.peg

4. CTP Synthase (Glutamine) (CTPS2), EC 6.3.4.2
   ATP + L-glutamine + H2O + UTP -> ADP + CTP + L-glutamate + 2 H+ + phosphate  (cytosol)
   Genes: 1221273.3.431_19.peg

5. dihydoorotic acid dehydrogenase (quinone8) (DHORD2), EC 1.3.5.2
   (S)-dihydroorotate + Ubiquinone-8 -> Orotate + Ubiquinol-8  (cytosol)
   Genes: 1221273.3.879_12.peg

6. Orotidine-5-phosphate pyrophosphate phosphoribosyltransferase (OROTPT), EC 2.4.2.10
   Orotate + 5-Phospho-alpha-D-ribose 1-diphosphate -> Orotidine 5-phosphate + Diphosphate  (cytosol)
   Genes: 1221273.3.1588_13.peg

7. Orotidine-5-Phosphate Decarboxylase (OMPDC), EC 4.1.1.23
   H+ + Orotidine 5-phosphate -> CO2 + UMP  (cytosol)
   Genes: 1221273.3.129_14.peg

8. dihydroorotic acid (menaquinone-8) (DHORD5), EC 1.3.5.2
   (S)-dihydroorotate + Menaquinone 8 -> Menaquinol 8 + Orotate  (cytosol)
   Genes: 1221273.3.879_12.peg

9. yUMP synthetase (YUMPS), EC 4.2.1.70
   alpha-D-Ribose 5-phosphate + uracil <-> H2O + Pseudouridine 5-phosphate  (cytosol)
   Genes: (B770_RS0109015 and (B770_RS0110540 or B770_RS0116225 or B770_RS0101720)) or (unknown gene and B770_RS0113435 and (B770_RS0115230 or B770_RS0112720) and unknown gene and B770_RS0113285 and B770_RS0110425)

Genes: 1221273.3.995_5.peg, 1221273.3.2981_1.peg, 1221273.3.2982_4.peg, 1221273.3.431_19.peg, 1221273.3.879_12.peg, 1221273.3.2803_6.peg, 1221273.3.996_6.peg, 1221273.3.129_14.peg, 1221273.3.1588_13.peg, B770_RS0109015, B770_RS0110540, B770_RS0116225, B770_RS0101720, B770_RS0113435, B770_RS0115230, B770_RS0112720, B770_RS0113285, B770_RS0110425